Starch and sucrose metabolism in Burkholderia gladioli (strain BSR3)
Subsystem of Path2Models BMID000000140602, a genome-scale metabolic model of Burkholderia gladioli (strain BSR3). It holds 27 reactions and 47 genes.
The model assigns no subsystems; reactions are grouped by the KEGG pathway of their KEGG reaction, so a group may be only a fragment of its pathway. Arrows are two-way because the pipeline did not curate directions.

reaction | equation | compartment | EC | gene rule | PMID
alpha-D-Glucose 6-phosphate ketol-isomerase | beta-D-fructofuranose 6-phosphate(2-) <=> alpha-D-glucose 6-phosphate(2-) | intracellular | 5.3.1.9 | bgla_1g14720 or bgla_1g23850 or MetaCyc_GHSQ_2424_MONOMER | -
alpha-D-Glucose 1-phosphate 1,6-phosphomutase | alpha-D-glucose 6-phosphate(2-) <=> alpha-D-glucose 1-phosphate(2-) | intracellular | 5.4.2.10, 5.4.2.2, 5.4.2.5, 5.4.2.6, 5.4.2.8 | bgla_1g08080 or MetaCyc_GHSQ_823_MONOMER | -
UTP:alpha-D-glucose-1-phosphate uridylyltransferase | H(+) + diphosphate(3-) + UDP-D-glucose(2-) <=> H(+) + UTP (3-) + alpha-D-glucose 1-phosphate(2-) | intracellular | 2.7.7.9 | bgla_1g17440 or bgla_2g07940 or bgla_2g17950 or MetaCyc_GHSQ_4765_MONOMER or MetaCyc_GHSQ_5767_MONOMER or MetaCyc_GHSQ_1613_MONOMER or MetaCyc_GHSQ_1774_MONOMER | -
ATP:alpha-D-glucose-1-phosphate adenylyltransferase | H(+) + ATP + alpha-D-glucose 1-phosphate(2-) <=> diphosphate(3-) + ADP-D-glucose | intracellular | 2.7.7.27 | - | -
ADP-glucose:1,4-alpha-D-glucan 4-alpha-D-glucosyltransferase | linear maltodextrin + ADP <=> ADP-D-glucose + linear maltodextrin | intracellular | 2.4.1.21 | bgla_1g20570 | -
1,4-alpha-D-Glucan:1,4-alpha-D-glucan 6-alpha-D-(1,4-alpha-D-glucano)-transferase | linear maltodextrin <=> starch | intracellular | 2.4.1.18 | bgla_2g09350 | -
1,4-alpha-D-Glucan glucanohydrolase | starch <=> starch + H2O | intracellular | 3.2.1.1 | bgla_2g09360 | -
R09995 | alpha,alpha-trehalose <=> starch | intracellular | - | bgla_2g09310 or bgla_2g09330 or bgla_2g09340 or bgla_2g26330 | -
1,4-alpha-D-Glucan:1,4-alpha-D-glucan 4-alpha-D-glycosyltransferase | maltose <=> D-glucopyranose + linear maltodextrin | intracellular | 2.4.1.25 | bgla_2g09320 or bgla_2g11180 | -
alpha-maltose 1-phosphate:(1->4)-alpha-D-glucan 4-alpha-D-maltosyltransferase | linear maltodextrin + phosphate <=> alpha-maltose 1-phosphate + linear maltodextrin | intracellular | 2.4.99.16 | bgla_2g09370 | -
alpha,alpha-trehalose glucohydrolase | alpha,alpha-trehalose + H2O <=> 2 D-glucopyranose | intracellular | 3.2.1.28 | bgla_2g23360 | -
ADP-glucose: D-glucose 1-alpha-D-glucosyltransferase | H(+) + alpha,alpha-trehalose + ADP <=> D-glucopyranose + ADP-D-glucose | intracellular | 2.4.1.245 | MetaCyc_GHSQ_4907_MONOMER | -
ATP:alpha-D-glucose 6-phosphotransferase | H(+) + alpha-D-glucose 6-phosphate(2-) + ADP <=> ATP + alpha-D-glucose | intracellular | 2.7.1.1, 2.7.1.2 | bgla_1g08700 or bgla_2g11640 or bgla_2g15650 | -
sucrose alpha-glucohydrolase | sucrose + H2O <=> beta-D-fructofuranose + alpha-D-glucose | intracellular | 3.2.1.20, 3.2.1.21, 3.2.1.22, 3.2.1.26, 3.2.1.48 | bgla_2g11180 | -
D-Glucoside glucohydrolase | H2O + D-glucoside <=> a primary alcohol + alpha-D-glucose | intracellular | 3.2.1.21 | bgla_2g25910 | -
maltose glucohydrolase | maltose + H2O <=> 2 alpha-D-glucose | intracellular | 3.2.1.20 | bgla_2g11180 or bgla_2g09320 | -
alpha-D-Glucose 6-phosphate phosphohydrolase | H2O + alpha-D-glucose 6-phosphate(2-) <=> phosphate + alpha-D-glucose | intracellular | 3.1.3.9 | bgla_1g08700 or bgla_2g11640 or bgla_2g15650 | -
ATP:D-fructose 6-phosphotransferase | H(+) + ADP + beta-D-fructofuranose 6-phosphate(2-) <=> beta-D-fructofuranose + ATP | intracellular | 2.7.1.1, 2.7.1.4 | bgla_1g32950 or bgla_1g36640 or MetaCyc_GHSQ_3368_MONOMER | -
UDPglucose:D-glucose-6-phosphate 1-alpha-D-glucosyltransferase | H(+) + UDP + alpha,alpha-trehalose 6-phosphate(2-) <=> alpha-D-glucose 6-phosphate(2-) + UDP-D-glucose(2-) | intracellular | 2.4.1.15 | bgla_1g11230 or bgla_1g30880 or bgla_2g20450 or bgla_2g22670 or MetaCyc_GHSQ_6019_MONOMER or MetaCyc_GHSQ_6242_MONOMER or MetaCyc_GHSQ_1151_MONOMER or MetaCyc_GHSQ_3153_MONOMER | -
UDP-glucose:NAD+ 6-oxidoreductase | H2O + UDP-D-glucose(2-) + 2 NAD(+) <=> 3 H(+) + 2 NADH(2-) + UDP-alpha-D-glucuronate(3-) | intracellular | 1.1.1.22 | bgla_1g09680 or bgla_2g21860 or MetaCyc_GHSQ_6161_MONOMER or MetaCyc_GHSQ_989_MONOMER | -
UDP-glucose:glycogen 4-alpha-D-glucosyltransferase | UDP + Cellulose <=> UDP-D-glucose(2-) + Cellulose | intracellular | 2.4.1.12 | bgla_2g28030 | -
1,4-beta-D-Glucan glucohydrolase | H2O + Cellulose <=> beta-D-glucose + Cellulose | intracellular | 3.2.1.21 | bgla_2g25910 | -
cellobiose glucohydrolase | H2O + cellobiose <=> 2 beta-D-glucose | intracellular | 3.2.1.21 | bgla_2g25910 | -
1,4-(1,3;1,4)-beta-D-Glucan 4-glucanohydrolase | H2O + Cellulose <=> cellobiose + Cellulose | intracellular | 3.2.1.4, 3.2.1.91 | bgla_2g28050 | -
Trehalose-6-phosphate phosphohydrolase | H2O + alpha,alpha-trehalose 6-phosphate(2-) <=> alpha,alpha-trehalose + phosphate | intracellular | 3.1.3.12 | bgla_1g11220 or MetaCyc_GHSQ_1150_MONOMER | -
Maltose alpha-D-glucosylmutase | alpha,alpha-trehalose <=> maltose | intracellular | 5.4.99.16, 5.4.99.6 | bgla_2g09360 | -
beta-D-Glucose 1-phosphate 1,6-phosphomutase | beta-D-glucose 1-phosphate(2-) <=> beta-D-glucose 6-phosphate(2-) | intracellular | 5.4.2.6 | - | -